Tryptophan metabolism in Escherichia coli O157 str NCCP15739
Subsystem of AGORA2 Escherichia coli O157 str NCCP15739, a genome-scale metabolic model of Escherichia coli O157 str NCCP15739, version 2.01. It holds 11 reactions and 12 genes.

1. Acetyl Coenzyme A C-Acetyltransferase, EC 2.3.1.9
   2 Acetyl-CoA <-> Acetoacetyl-CoA + CoA  (cytosol)
   Genes: (D809_RS0111620 or D809_RS0118830) or (D809_RS0111620 or D809_RS0118830 or D809_RS0102715)

2. anthranilate synthase, EC 4.1.3.27
   chorismate + L-glutamine -> anthranilate + L-glutamate + H+ + Pyruvate  (cytosol)
   Genes: 1317130.3.3416_2_5.peg or 1317130.3.3417_1.peg

3. anthranilate phosphoribosyltransferase, EC 2.4.2.18
   anthranilate + 5-Phospho-alpha-D-ribose 1-diphosphate -> Diphosphate + N-(5-Phospho-D-ribosyl)anthranilate  (cytosol)
   Genes: 1317130.3.3416_2_5.peg

4. phosphoribosylanthranilate isomerase, EC 5.3.1.24
   N-(5-Phospho-D-ribosyl)anthranilate <-> 1-(2-Carboxyphenylamino)-1-deoxy-D-ribulose 5-phosphate  (cytosol)
   Genes: 1317130.3.3415_9_6.peg

5. indole-3-glycerol-phosphate synthase, EC 4.1.1.48
   1-(2-Carboxyphenylamino)-1-deoxy-D-ribulose 5-phosphate + H+ -> C-(3-Indolyl)-glycerol 3-phosphate + CO2 + H2O  (cytosol)
   Genes: 1317130.3.3415_9_6.peg

6. tryptophan synthase (indoleglycerol phosphate), EC 4.2.1.20
   C-(3-Indolyl)-glycerol 3-phosphate + L-serine -> Glyceraldehyde 3-phosphate + H2O + L-tryptophan  (cytosol)
   Genes: 1317130.3.3413_10.peg or 1317130.3.3414_11.peg

7. (1S,2R)-1-C-(indol-3-yl)glycerol 3-phosphate, EC 4.2.1.20
   C-(3-Indolyl)-glycerol 3-phosphate <-> Glyceraldehyde 3-phosphate + Indole  (cytosol)
   Genes: D809_RS0117075 and D809_RS0117080

8. tryptophan synthase (indole), EC 4.2.1.122, 4.2.1.20
   Indole + L-serine -> H2O + L-tryptophan  (cytosol)
   Genes: D809_RS0117075 and D809_RS0117080

9. Tryptophan 2-monooxygenase, EC 1.13.12.3
   O2 + L-tryptophan -> CO2 + H2O + Indole-3-acetamide  (cytosol)

10. Tryptophanase (L-tryptophan) irreversible
   H2O + L-tryptophan -> Indole + Ammonium + Pyruvate  (cytosol)

11. anthranilate synthase 2, EC 4.1.3.27
   chorismate + Ammonium -> anthranilate + H2O + H+ + Pyruvate  (cytosol)
   Genes: D809_RS0117095 and D809_RS0117090